# Cardiolipin Biosynthesis CL(a-13:0/a-25:0/i-12:0/a-25:0) (SMP0045047, PW045951)

Organism: Homo sapiens
Category: Disease

## Summary
Cardiolipin (CL) is an important component of the inner mitochondrial membrane where it constitutes about 20% of the total lipid composition. It is essential for the optimal function of numerous enzymes that are involved in mitochondrial energy metabolism. (Wikipedia) Cardiolipin biosynthesis occurs mainly in the mitochondria, but there also exists an alternative synthesis route for CDP-diacylglycerol that takes place in the endoplasmic reticulum. This second route may supplement this pathway. All membrane-localized enzymes are coloured dark green in the image. First, dihydroxyacetone phosphate (or glycerone phosphate) from glycolysis is used by the cytosolic enzyme glycerol-3-phosphate dehydrogenase [NAD(+)] to synthesize sn-glycerol 3-phosphate. Second, the mitochondrial outer membrane enzyme glycerol-3-phosphate acyltransferase esterifies an acyl-group to the sn-1 position of sn-glycerol 3-phosphate to form 1-acyl-sn-glycerol 3-phosphate (lysophosphatidic acid or LPA). Third, the enzyme 1-acyl-sn-glycerol-3-phosphate acyltransferase converts LPA into phosphatidic acid (PA or 1,2-diacyl-sn-glycerol 3-phosphate) by esterifying an acyl-group to the sn-2 position of the glycerol backbone. PA is then transferred to the inner mitochondrial membrane to continue cardiolipin synthesis. Fourth, magnesium-dependent phosphatidate cytidylyltransferase catalyzes the conversion of PA into CDP-diacylglycerol. Fifth, CDP-diacylglycerol--glycerol-3-phosphate 3-phosphatidyltransferase synthesizes phosphatidylglycerophosphate (PGP). Sixth, phosphatidylglycerophosphatase and protein-tyrosine phosphatase dephosphorylates PGP to form phosphatidylglycerol (PG). Last, cardiolipin synthase catalyzes the synthesis of cardiolipin by transferring a phosphatidyl group from a second CDP-diacylglycerol to PG. It requires a divalent metal cation cofactor. Newly synthesized cardiolipins undergo remodeling, a process carried out by the enzyme tafazzin. A mutated tafazzin gene disrupts this post-synthetic remodeling and causes Barth syndrome (BTHS), an X-linked human disease (PMID: 16973164). BTHS patients seem to lack acyl specificity and consequently, many potential cardiolipin species can exist (PMID: 16226238).

## Steps
1. NADH + Dihydroxyacetone phosphate + Hydrogen Ion => NAD + Glycerol 3-phosphate; catalysed by Glycerol-3-phosphate dehydrogenase [NAD(+)], cytoplasmic (GPD1)
2. Anteisotridecanoyl-CoA + Glycerol 3-phosphate => Coenzyme A + LPA(a-13:0/0:0); catalysed by Glycerol-3-phosphate acyltransferase 1, mitochondrial (GPAM)
3. Anteisopentacosanoyl-CoA + LPA(a-13:0/0:0) => Coenzyme A + PA(a-13:0/a-25:0); catalysed by 1-acyl-sn-glycerol-3-phosphate acyltransferase epsilon (AGPAT5)
4. Cytidine triphosphate + PA(a-13:0/a-25:0) => CDP-DG(a-13:0/a-25:0) + Pyrophosphate; catalysed by Phosphatidate cytidylyltransferase 2 (CDS2); EC 2.7.7.41
5. CDP-DG(a-13:0/a-25:0) + Glycerol 3-phosphate => PGP(a-13:0/a-25:0) + Cytidine monophosphate; catalysed by CDP-diacylglycerol--glycerol-3-phosphate 3-phosphatidyltransferase, mitochondrial (PGS1); EC 2.7.8.5
6. PGP(a-13:0/a-25:0) + Water => PG(a-13:0/a-25:0) + Phosphate; catalysed by Phosphatidylglycerophosphatase and protein-tyrosine phosphatase 1 (PTPMT1)
7. PG(a-13:0/a-25:0) + CDP-DG(i-12:0/a-25:0) => Cytidine monophosphate + CL(a-13:0/a-25:0/i-12:0/a-25:0); catalysed by Cardiolipin synthase (CRLS1)

## Linked pathways
Glycolysis via Dihydroxyacetone phosphate

## Proteins
Phosphatidate cytidylyltransferase 2 (CDS2, O95674); Cardiolipin synthase (CRLS1, Q9UJA2); CDP-diacylglycerol--glycerol-3-phosphate 3-phosphatidyltransferase, mitochondrial (PGS1, Q32NB8); Glycerol-3-phosphate acyltransferase 1, mitochondrial (GPAM, Q9HCL2); Glycerol-3-phosphate dehydrogenase [NAD(+)], cytoplasmic (GPD1, P21695); Phosphatidylglycerophosphatase and protein-tyrosine phosphatase 1 (PTPMT1, Q8WUK0); 1-acyl-sn-glycerol-3-phosphate acyltransferase epsilon (AGPAT5, Q9NUQ2)

## Metabolites
Anteisopentacosanoyl-CoA; Anteisotridecanoyl-CoA; CDP-DG(a-13:0/a-25:0); CDP-DG(i-12:0/a-25:0); CL(a-13:0/a-25:0/i-12:0/a-25:0); Coenzyme A; Cytidine monophosphate; Cytidine triphosphate; Dihydroxyacetone phosphate; Glycerol 3-phosphate; Hydrogen Ion; LPA(a-13:0/0:0); NAD; NADH; PA(a-13:0/a-25:0); PG(a-13:0/a-25:0); PGP(a-13:0/a-25:0); Phosphate; Pyrophosphate; Water

## References
PMID 16678169, PMID 21173190, PMID 22409430, PMID 18238778, PMID 16460752, PMID 24549054, PMID 7772607, PMID 14702039, PMID 17974005